One subsystem of iCN718 strain model 470.2912, a genome-scale metabolic model of Acinetobacter baumannii strain 470.2912: 8 reactions.

Boundary reactions, cytosol, leaves the system: L-Methionine; protein; RNA c; Cav c; Phospholipid c; Lipids c; Lps c; Biomass: total.

Subsystem: Intracellular demand